One subsystem of AGORA2 Escherichia coli EC4203, a genome-scale metabolic model of Escherichia coli EC4203, version 2.01: 20 reactions and 17 genes.

- Glyceraldehyde 3-phosphate + H+ + Pyruvate -> CO2 + 1-deoxy-D-xylulose 5-phosphate in the cytosol. 1-deoxy-D-xylulose 5-phosphate synthase (EC 4.1.3.37), encoded by 1005523.3.446.peg. MetaNetX MNXR55306.
- 1-deoxy-D-xylulose 5-phosphate + H+ + NADPH <-> 2-C-methyl-D-erythritol 4-phosphate + NADP+ in the cytosol. 1-deoxy-D-xylulose reductoisomerase, reversible (EC 1.1.1.267), encoded by ECEC4203_RS24740 or WP_000811924.1. MetaNetX MNXR1818.
- 2-C-methyl-D-erythritol 4-phosphate + CTP + H+ -> 4-(cytidine 5-diphospho)-2-C-methyl-D-erythritol + Diphosphate in the cytosol. 2-C-methyl-D-erythritol 4-phosphate cytidylyltransferase (EC 2.7.7.60), encoded by WP_000246158.1 or ECEC4203_RS08935. MetaNetX MNXR69431.
- 4-(cytidine 5-diphospho)-2-C-methyl-D-erythritol + ATP -> 2-phospho-4-(cytidine 5-diphospho)-2-C-methyl-D-erythritol + ADP + H+ in the cytosol. 4-(cytidine 5-diphospho)-2-C-methyl-D-erythritol kinase (EC 2.7.1.148), encoded by ECEC4203_RS18010. MetaNetX MNXR1102.
- 2-phospho-4-(cytidine 5-diphospho)-2-C-methyl-D-erythritol -> 2-C-methyl-D-erythritol 2,4-cyclodiphosphate + CMP in the cytosol. 2-C-methyl-D-erythritol 2,4-cyclodiphosphate synthase (EC 4.6.1.12), encoded by ECEC4203_RS08940 or WP_001219242.1. MetaNetX MNXR3474.
- 2-C-methyl-D-erythritol 2,4-cyclodiphosphate + NADH -> 1-hydroxy-2-methyl-2-(E)-butenyl 4-diphosphate + H2O + NAD+ in the cytosol. 2C-methyl-D-erythritol 2,4 cyclodiphosphate dehydratase (EC 1.17.7.1), encoded by ECEC4203_RS09940. MetaNetX MNXR55700.
- 1-hydroxy-2-methyl-2-(E)-butenyl 4-diphosphate + H+ + NADH -> Dimethylallyl diphosphate + H2O + NAD+ in the cytosol. 1-hydroxy-2-methyl-2-(E)-butenyl 4-diphosphate reductase (dmpp) (EC 1.17.1.2), encoded by ECEC4203_RS25435 or WP_001166395.1. MetaNetX MNXR68731.
- Aspulvinone E + 2 Dimethylallyl diphosphate <-> Aspulvinone H + 2 Diphosphate in the cytosol. Dimethylallyl-diphosphate:aspulvinone-E dimethylallyltransferase, encoded by ECEC4203_RS02305.
- 1-hydroxy-2-methyl-2-(E)-butenyl 4-diphosphate + H+ + NADPH <-> Dimethylallyl diphosphate + H2O + NADP+ in the cytosol. 4-hydroxy-3-methylbut-2-enyl diphosphate reductase (NADP), reversible (EC 1.17.1.2), encoded by ECEC4203_RS25435 or WP_001166395.1. MetaNetX MNXR71767.
- Dimethylallyl diphosphate + Leachianone G <-> Diphosphate + Sophoraflavanone G in the cytosol. dimethylallyl-diphosphate:leachianone-G 2-dimethylallyltransferase, encoded by ECEC4203_RS01590.
- Dimethylallyl diphosphate + Naringenin <-> Flavaprenin + Diphosphate in the cytosol. dimethylallyl-diphosphate:naringenin 8-dimethylallyltransferase, encoded by ECEC4203_RS02865.
- 1-hydroxy-2-methyl-2-(E)-butenyl 4-diphosphate + H+ + NADH -> H2O + Isopentenyl diphosphate + NAD+ in the cytosol. 1-hydroxy-2-methyl-2-(E)-butenyl 4-diphosphate reductase (ipdp) (EC 1.17.1.2), encoded by ECEC4203_RS25435 or WP_001166395.1. MetaNetX MNXR55660.
- 2-trans,6-trans,10-trans-geranylgeranyl diphosphate(3-) + Isopentenyl diphosphate -> all-trans-Pentaprenyl diphosphate + Diphosphate in the cytosol. geranylgeranyltranstransferase (EC 2.5.1.81), encoded by ECEC4203_RS06675 or WP_001047341.1. MetaNetX MNXR71442.
- Isopentenyl diphosphate + all-trans-Pentaprenyl diphosphate -> all-trans-Hexaprenyl diphosphate + Diphosphate in the cytosol. trans-pentaprenyltranstransferase (EC 2.5.1.90), encoded by WP_001047341.1 or ECEC4203_RS06675. MetaNetX MNXR74519.
- all-trans-Hexaprenyl diphosphate + Isopentenyl diphosphate -> all-trans-Heptaprenyl diphosphate + Diphosphate in the cytosol. trans-hexaprenyltranstransferase (EC 2.5.1.30), encoded by ECEC4203_RS06675 or WP_001047341.1. MetaNetX MNXR69238.
- all-trans-Heptaprenyl diphosphate + Isopentenyl diphosphate -> all-trans-Octaprenyl diphosphate + Diphosphate in the cytosol. all-trans-Heptaprenyltransferase (EC 2.5.1.90), encoded by ECEC4203_RS06675 or WP_001047341.1. MetaNetX MNXR74518.
- Farnesyl diphosphate + 4 Isopentenyl diphosphate -> all-trans-Heptaprenyl diphosphate + 4 Diphosphate in the cytosol. prenyl transferase (EC 2.5.1.30), no gene assigned.
- 1-hydroxy-2-methyl-2-(E)-butenyl 4-diphosphate + H+ + NADPH -> H2O + Isopentenyl diphosphate + NADP+ in the cytosol. isopentenyl-diphosphateNAD(P)+ oxidoreductase (EC 1.17.1.2), encoded by ECEC4203_RS25435 or WP_001166395.1. MetaNetX MNXR57060.
- H2O + O2 + Prenyl-L-cysteine -> L-cysteine + Hydrogen peroxide + Prenal in the cytosol. S-prenyl-L-cysteine:oxygen oxidoreductase, encoded by WP_001301936.1.
- 4-hydroxybenzoate + all-trans-Nonaprenyl diphosphate; solanesyl diphosphate <-> Nonaprenyl-4-hydroxybenzoate + Diphosphate in the cytosol. solanesyl-diphosphate:4-hydroxybenzoate nonaprenyltransferase, encoded by ECEC4203_RS02305.

Subsystem: Terpenoid backbone biosynthesis